A KEGG organism pathway
Organism: Bacillus sp. V3 (Prokaryotes > Bacteria > Bacilli > Bacillus)
Derived from the reference map by orthology, which does not show that the pathway is active here.
Only part of this genome's gene assignments is listed here.

[Reactions]
- 2-Hydroxy-2,4-pentadienoate => 4-Hydroxy-2-oxopentanoate. 2-Hydroxy-2,4-pentadienoate + H2O <=> 4-Hydroxy-2-oxopentanoate (R02601, EC 4.2.1.80). Catalysed by 2-keto-4-pentenoate hydratase: I7V34_08030.
- 4-Hydroxy-2-oxopentanoate => Acetaldehyde. Acetaldehyde + Pyruvate <=> 4-Hydroxy-2-oxopentanoate (R00750, EC 4.1.3.39). Catalysed by 4-hydroxy 2-oxovalerate aldolase: dmpG (I7V34_08020).
- Phenylacetyl-CoA => 2-(1,2-Epoxy-1,2-dihydrophenyl)acetyl-CoA. Phenylacetyl-CoA + Oxygen + NADPH + H+ <=> 2-(1,2-Epoxy-1,2-dihydrophenyl)acetyl-CoA + H2O + NADP+ (R09838, EC 1.14.13.149). Catalysed by ring-1,2-phenylacetyl-CoA epoxidase subunit PaaA: paaG (I7V34_18920); ring-1,2-phenylacetyl-CoA epoxidase subunit PaaB: paaH (I7V34_18925); ring-1,2-phenylacetyl-CoA epoxidase subunit PaaC: paaC (I7V34_18930); ring-1,2-phenylacetyl-CoA epoxidase subunit PaaD: paaJ (I7V34_18935).
- 5-Carboxy-2-pentenoyl-CoA => (3S)-3-Hydroxyadipyl-CoA. 5-Carboxy-2-pentenoyl-CoA + H2O <=> (3S)-3-Hydroxyadipyl-CoA (R06942, EC 4.2.1.17). Catalysed by enoyl-CoA hydratase: I7V34_18945.
- D-Phenylalanine <=> Phenylpyruvate. D-Phenylalanine + 2-Oxoglutarate <=> Phenylpyruvate + D-Glutamate (R01582, EC 2.6.1.21). Catalysed by D-alanine transaminase: dat (I7V34_11700).
- L-Phenylalanine => 2-Phenylacetamide. L-Phenylalanine + Oxygen <=> 2-Phenylacetamide + CO2 (R00698, EC 1.11.1.21). Catalysed by catalase-peroxidase: katG (I7V34_20315).

The pathway described above: Phenylalanine metabolism - Bacillus sp. V3
KEGG pathway bacv00360
Class: Metabolism > Amino acid metabolism
